INTRACELLULAR SOURCE/SINK in an organism or community that the file does not name
Subsystem of AUG15_reduced_model_CF_ZeLa_P2_Bio148 (LewisLabUCSD/iCHO3K), a genome-scale metabolic model of an organism or community that the file does not name. It holds 5 reactions.

Boundary reactions, endoplasmic reticulum, both ways: glycophosphatidylinositol (gpi)-anchored protein precursor; protein-linked asparagine residue (n-glycosylation site).

Boundary reactions, Golgi apparatus, both ways: protein-linked serine or threonine residue (o-glycosylation site).

Boundary reactions, cytosol, both ways: tyr-194 of apo-glycogenin protein (primer for glycogen synthesis).

Boundary reactions, nucleus, leaves the system: dna cytosine.